One subsystem of 1496.17314.PATRIC.KEGGprot.bhi (csbl/cdifficile_diet_interactions), a genome-scale metabolic model of an organism or community that the file does not name: 4 reactions and 1 gene.
The model file names no subsystems; reactions are grouped by the subsystem or pathway that their identifiers have in BiGG, VMH, KEGG or MetaCyc, so a group may be only a fragment of its pathway.
Gene identifiers with a prefix, such as micb:MicB006_2476, appear to be sequence matches in KEGG and can belong to other species.

1. Glycochenodeoxycholate amidohydrolase, EC 3.5.1.24
   Glycochenodeoxycholate + H2O <=> Chenodiol + Glycine  (cytosol)
   Genes: micb:MicB006_2476

2. Glycocholate amidohydrolase, EC 3.5.1.24
   Glycocholate + H2O <=> Cholate + Glycine  (cytosol)
   Genes: micb:MicB006_2476

3. Taurocholate amidohydrolase, EC 3.5.1.24
   Taurocholate + H2O <=> Taurine + Cholate  (cytosol)
   Genes: micb:MicB006_2476

4. chenodeoxycholoyltaurine amidohydrolase, EC 3.5.1.24, 3.5.1.74
   Taurochenodeoxycholate + H2O <=> Taurine + Chenodiol  (cytosol)
   Genes: micb:MicB006_2476

Subsystem: Primary bile acid biosynthesis